Rhizobium_leguminosarum_bv._viciae_3841_SEED_model (yw595/SEED): Reactions with no subsystem (part 2 of 4)
Organism: Rhizobium johnstonii 3841
658 reactions and 568 genes.

170. sucrose transport via PEP:Pyr PTS
   Phosphoenolpyruvate [cytosol] + Sucrose [extracellular] <-> Pyruvate [cytosol] + 6-Phosphosucrose [cytosol]
   Genes: peg.3006

171. Glucose-phosphotransferase (PTS) system
   D-Glucose [extracellular] + Phosphoenolpyruvate [cytosol] <-> Pyruvate [cytosol] + D-glucose-6-phosphate [cytosol]
   Genes: peg.3006

172. D-fructose transport via PEP:Pyr PTS
   Phosphoenolpyruvate [cytosol] + D-Fructose [extracellular] <-> Pyruvate [cytosol] + D-fructose-1-phosphate [cytosol]
   Genes: peg.3006

173. trehalose transport via PEP:Pyr PTS, EC 2.7.1.69
   Phosphoenolpyruvate [cytosol] + TRHL [extracellular] <-> Pyruvate [cytosol] + Trehalose 6-phosphate [cytosol]
   Genes: peg.3006

174. D-sorbitol transport via PEP:Pyr PTS
   Phosphoenolpyruvate [cytosol] + Sorbitol [extracellular] <-> Pyruvate [cytosol] + Sorbitol 6-phosphate [cytosol]
   Genes: peg.3006

175. alpha-D-Glucose 6-phosphate ketol-isomerase, EC 5.1.3.15
   D-glucose-6-phosphate <-> beta-D-Glucose 6-phosphate  (cytosol)
   Genes: peg.536

176. alpha-D-Glucose 1-phosphate 1,6-phosphomutase, EC 5.4.2.5
   Glucose-1-phosphate <-> D-glucose-6-phosphate  (cytosol)
   Genes: peg.4252

177. Glycolate oxidase
   Glycolate + Menaquinone 8 -> Glyoxalate + Menaquinol 8  (cytosol)
   Genes: peg.909 and peg.910 and peg.911

178. aldehyde dehydrogenase (glyoxylate, NAD)
   H2O + NAD + Glyoxalate <-> NADH + 2 H+ + Oxalate  (cytosol)
   Genes: (peg.336) or (peg.3453) or (peg.4406) or (peg.5243) or (peg.5263) or (peg.6205) or (peg.6228) or (peg.6330) or (peg.6555) or (peg.6743)

179. Glycolate oxidase
   Glycolate + Ubiquinone-8 <-> Glyoxalate + Ubiquinol-8  (cytosol)
   Genes: peg.909 and peg.910 and peg.911

180. glycerol-3-phosphate dehydrogenase (menaquinone-8), EC 1.1.99.5
   Glycerol-3-phosphate + Menaquinone 8 -> Glycerone-phosphate + Menaquinol 8  (cytosol)
   Genes: peg.7043

181. dihydroorotic acid (menaquinone-8), EC 1.3.3.1
   S-Dihydroorotate + Menaquinone 8 -> Orotate + Menaquinol 8  (cytosol)
   Genes: peg.611

182. Orotidine-5'-phosphate:pyrophosphate phosphoribosyltransferase, EC 2.4.2.10
   PRPP + Orotate -> PPi + Orotidylic acid  (cytosol)
   Genes: peg.533

183. Orotidine-5'-phosphate carboxy-lyase, EC 4.1.1.23
   H+ + Orotidylic acid -> CO2 + UMP  (cytosol)
   Genes: peg.355

184. UDPMurAc(oyl-L-Ala-D-gamma-Glu-L-Lys-D-Ala-D-Ala):undecaprenyl-, EC 2.7.8.13
   Undecaprenylphosphate + UDP-N-acetylmuramoyl-L-alanyl-D-glutamyl-6-carboxy-L-lysyl-D-alanyl- D-alanine <-> UMP + Undecaprenyl-diphospho-N-acetylmuramoyl-L-alanyl-D-glutamyl-meso-2-6-diaminopimeloyl-D-alanyl-D-alanine  (cytosol)
   Genes: peg.3419

185. ATP:nucleoside-phosphate phosphotransferase, EC 2.7.4.4
   ATP + UMP <-> ADP + UDP  (cytosol)
   Genes: peg.2304

186. UDPMurAc(oyl-L-Ala-D-gamma-Glu-L-Lys-D-Ala-D-Ala):undecaprenyl-, EC 2.7.8.13
   Undecaprenylphosphate + UDPMurAc(oyl-L-Ala-D-gamma-Glu-L-Lys-D-Ala-D-Ala) <-> UMP + MurAc(oyl-L-Ala-D-gamma-Glu-L-Lys-D-Ala-D-Ala)-diphospho- undecaprenol  (cytosol)
   Genes: peg.3419

187. UDP-N-acetylglucosamine-N-acetylmuramyl-(pentapeptide)pyrophosphoryl-undecaprenol N-acetylglucosamine transferase, EC 2.4.1.227
   UDP-N-acetylglucosamine + MurAc(oyl-L-Ala-D-gamma-Glu-L-Lys-D-Ala-D-Ala)-diphospho- undecaprenol <-> UDP + Undecaprenyl-diphospho-N-acetylmuramoyl-(N-acetylglucosamine)-L-alanyl-gamma-D-glutamyl-L-lysyl-D-alanyl-D-alanine  (cytosol)
   Genes: peg.3416

188. Undecaprenyl-diphospho-N-acetylmuramoyl-(N-acetylglucosamine)-, EC 6.3.1.2
   ATP + NH3 + Undecaprenyl-diphospho-N-acetylmuramoyl-(N-acetylglucosamine)-L-alanyl-gamma-D-glutamyl-L-lysyl-D-alanyl-D-alanine -> ADP + Phosphate + H+ + Undecaprenyl-diphospho-N-acetylmuramoyl-(N-acetylglucosamine)-L-alanyl-D-isoglutaminyl-L-lysyl-D-alanyl-D-alanine  (cytosol)
   Genes: (peg.2471) or (peg.5632)

189. UDP-N-acetylglucosamine-N-acetylmuramyl-(pentapeptide)pyrophosphoryl-undecaprenol N-acetylglucosamine transferase, EC 2.4.1.227
   UDP-N-acetylglucosamine + Undecaprenyl-diphospho-N-acetylmuramoyl-L-alanyl-D-glutamyl-meso-2-6-diaminopimeloyl-D-alanyl-D-alanine <-> UDP + Undecaprenyl-diphospho-N-acetylmuramoyl--N-acetylglucosamine-L-ala-D-glu-meso-2-6-diaminopimeloyl-D-ala-D-ala  (cytosol)
   Genes: peg.3416

190. Undecaprenyl-diphospho-N-acetylmuramoyl-(N-acetylglucosamine)-, EC 6.3.1.2
   ATP + NH3 + Undecaprenyl-diphospho-N-acetylmuramoyl--N-acetylglucosamine-L-ala-D-glu-meso-2-6-diaminopimeloyl-D-ala-D-ala -> ADP + Phosphate + H+ + Undecaprenyl-diphospho-N-acetylmuramoyl-(N-acetylglucosamine)-L-alanyl-D-glutaminyl-meso-2,6-diaminopimeloyl-D-alanyl-D-alanine  (cytosol)
   Genes: (peg.2471) or (peg.5632)

191. NADH dehydrogenase (demethylmenaquinone-8 & 0 protons), EC 1.6.5.2, 1.6.5.3
   NADH + H+ + 2-Demethylmenaquinone 8 -> NAD + 2-Demethylmenaquinol 8  (cytosol)
   Genes: peg.3320

192. Glycolate oxidase
   Glycolate + 2-Demethylmenaquinone 8 -> Glyoxalate + 2-Demethylmenaquinol 8  (cytosol)
   Genes: peg.909 and peg.910 and peg.911

193. S-adenosylmethione:2-demethylmenaquinone methyltransferase
   S-Adenosyl-L-methionine + 2-Demethylmenaquinone 8 -> S-Adenosyl-homocysteine + H+ + Menaquinone 8  (cytosol)
   Genes: peg.396

194. 3-demethylubiquinone-9 3-o-methyltransferase, EC 2.1.1.64
   S-Adenosyl-L-methionine + 2-Octaprenyl-3-methyl-5-hydroxy-6-methoxy-1,4-benzoquinone <-> S-Adenosyl-homocysteine + Ubiquinone-8  (cytosol)
   Genes: (peg.1723) or (peg.4424)

195. S-adenosyl-L-methionine:(E)-prop-1-ene-1,2,3-tricarboxylate, EC 2.1.1.144
   S-Adenosyl-L-methionine + trans-Aconitate <-> S-Adenosyl-homocysteine + (E)-3-(Methoxycarbonyl)pent-2-enedioate  (cytosol)
   Genes: peg.1374

196. Phosphatidylglycerol synthase (n-C18:1), EC 2.7.8.5
   Glycerol-3-phosphate + CDP-1,2-dioctadec-11-enoylglycerol <-> CMP + Phosphatidylglycerophosphate dioctadec-11-enoyl  (cytosol)
   Genes: (peg.1656) or (peg.7168)

197. phosphatidylglycerol phosphate phosphatase (n-C18:1), EC 3.1.3.27
   H2O + Phosphatidylglycerophosphate dioctadec-11-enoyl -> Phosphate + H+ + Phosphatidylglycerol dioctadec-11-enoyl  (cytosol)
   Genes: peg.4845

198. Lysophospholipase L2 (2-acylglycerophosphotidate, n-C12:0), EC 3.1.1.5
   H2O + 2-dodecanoyl-sn-glycerol 3-phosphate <-> H+ + Glycerol-3-phosphate + ddca  (cytosol)
   Genes: (peg.3444) or (peg.4224)

199. glycerol-3-phosphate acyltransferase (C16:1), EC 2.3.1.15
   Glycerol-3-phosphate + Hexadecenoyl-ACP -> ACP + 1-hexadec-9-enoyl-sn-glycerol 3-phosphate  (cytosol)
   Genes: (peg.1710 and peg.1814) or (peg.1710 and peg.2508)

200. 1-hexadec-7-enoyl-sn-glycerol 3-phosphate O-acyltransferase (n-C16:1), EC 2.3.1.51
   Hexadecenoyl-ACP + 1-hexadec-9-enoyl-sn-glycerol 3-phosphate -> ACP + 1,2-dihexadec-9-enoyl-sn-glycerol 3-phosphate  (cytosol)
   Genes: (peg.421) or (peg.7167)

201. diacylglycerol kinase (n-C16:1), EC 2.7.1.107
   ATP + 1,2-Diacyl-sn-glycerol dihexadec-9-enoyl <-> ADP + 1,2-dihexadec-9-enoyl-sn-glycerol 3-phosphate  (cytosol)
   Genes: peg.2872

202. CDP-diacylglycerol synthetase (n-C16:1), EC 2.7.7.41
   CTP + 1,2-dihexadec-9-enoyl-sn-glycerol 3-phosphate <-> PPi + CDP-1,2-dihexadec-9-enoylglycerol  (cytosol)
   Genes: (peg.2307) or (peg.7166)

203. Phosphatidylserine syntase (n-C16:1), EC 2.7.8.8
   L-Serine + CDP-1,2-dihexadec-9-enoylglycerol -> CMP + H+ + phosphatidylserine dihexadec-9-enoyl  (cytosol)
   Genes: peg.1602

204. Phosphatidylserine decarboxylase (n-C16:1), EC 4.1.1.65
   2 H+ + phosphatidylserine dihexadec-9-enoyl <-> CO2 + phosphatidylethanolamine dihexadec-9enoyl  (cytosol)
   Genes: peg.1603

205. Lysophospholipase L2 (2-acylglycerophosphotidate, n-C16:1), EC 3.1.1.5
   H2O + 2-hexadec-9-enoyl-sn-glycerol 3-phosphate <-> H+ + Glycerol-3-phosphate + hexadecenoate  (cytosol)
   Genes: (peg.3444) or (peg.4224)

206. Lysophospholipase L1 (2-acylglycerophosphotidate, n-C18:1) (periplasm), EC 3.1.1.5
   H2O + 1-octadec-11-enoyl-sn-glycerol 3-phosphate <-> H+ + Glycerol-3-phosphate + octadecenoate  (cytosol)
   Genes: (peg.3444) or (peg.4224)

207. glycerol-3-phosphate acyltransferase (C18:1), EC 2.3.1.15
   Glycerol-3-phosphate + Octadecenoyl-ACP -> ACP + 1-octadec-11-enoyl-sn-glycerol 3-phosphate  (cytosol)
   Genes: (peg.1710 and peg.1814) or (peg.1710 and peg.2508)

208. 1-octadec-7-enoyl-sn-glycerol 3-phosphate O-acyltransferase (n-C18:1), EC 2.3.1.51
   Octadecenoyl-ACP + 1-octadec-11-enoyl-sn-glycerol 3-phosphate -> ACP + 1,2-dioctadec-11-enoyl-sn-glycerol 3-phosphate  (cytosol)
   Genes: (peg.421) or (peg.7167)

209. CDP-diacylglycerol synthetase (n-C18:1), EC 2.7.7.41
   CTP + 1,2-dioctadec-11-enoyl-sn-glycerol 3-phosphate <-> PPi + CDP-1,2-dioctadec-11-enoylglycerol  (cytosol)
   Genes: (peg.2307) or (peg.7166)

210. Phosphatidylserine syntase (n-C18:1), EC 2.7.8.8
   L-Serine + CDP-1,2-dioctadec-11-enoylglycerol -> CMP + H+ + phosphatidylserine dioctadec-11-enoyl  (cytosol)
   Genes: peg.1602

211. Phosphatidylserine decarboxylase (n-C18:1), EC 4.1.1.65
   2 H+ + phosphatidylserine dioctadec-11-enoyl <-> CO2 + phosphatidylethanolamine dioctadec-11-enoyl  (cytosol)
   Genes: peg.1603

212. diacylglycerol kinase (n-C18:1), EC 2.7.1.107
   ATP + 1,2-Diacyl-sn-glycerol dioctadec-11-enoyl <-> ADP + 1,2-dioctadec-11-enoyl-sn-glycerol 3-phosphate  (cytosol)
   Genes: peg.2872

213. Lysophospholipase L1 (2-acylglycerophosphoglycerol, n-C18:1) (periplasm), EC 3.1.1.5
   H2O + 1-Acyl-sn-glycero-3-phosphoglycerol octadec-11-enoyl <-> H+ + Glycerophosphoglycerol + octadecenoate  (cytosol)
   Genes: (peg.3444) or (peg.4224)

214. Lysophospholipase L1 (2-acylglycerophosphoglycerol, n-C16:1) (periplasm), EC 3.1.1.5
   H2O + 1-Acyl-sn-glycero-3-phosphoglycerol hexadec-9-enoyl <-> H+ + Glycerophosphoglycerol + hexadecenoate  (cytosol)
   Genes: (peg.3444) or (peg.4224)

215. Lysophospholipase L2 (2-acylglycerophosphoglycerol, n-C12:0), EC 3.1.1.5
   H2O + 2-Acyl-sn-glycero-3-phosphoglycerol dodecanoyl <-> H+ + ddca + Glycerophosphoglycerol  (cytosol)
   Genes: (peg.3444) or (peg.4224)

216. Lysophospholipase L2 (2-acylglycerophosphoethanolamine, n-C12:0), EC 3.1.1.5
   H2O + 2-Acyl-sn-glycero-3-phosphoethanolamine dodecanoyl <-> H+ + Glycerophosphoethanolamine + ddca  (cytosol)
   Genes: (peg.3444) or (peg.4224)

217. Lysophospholipase L2 (2-acylglycerophosphoethanolamine, n-C16:0), EC 3.1.1.5
   H2O + 2-Acyl-sn-glycero-3-phosphoethanolamine (n-C16:0) <-> H+ + Palmitate + Glycerophosphoethanolamine  (cytosol)
   Genes: (peg.3444) or (peg.4224)

218. Hexadecanoate transport via proton symport
   H+ [extracellular] + Palmitate [extracellular] <-> H+ [cytosol] + Palmitate [cytosol]
   Genes: peg.2119

219. Lysophospholipase L2 (2-acylglycerophosphoglycerol, n-C16:0), EC 3.1.1.5
   H2O + 2-Acyl-sn-glycero-3-phosphoglycerol hexadecanoyl <-> H+ + Palmitate + Glycerophosphoglycerol  (cytosol)
   Genes: (peg.3444) or (peg.4224)

220. Lysophospholipase L2 (2-acylglycerophosphoglycerol, n-C16:1), EC 3.1.1.5
   H2O + 2-Acyl-sn-glycero-3-phosphoglycerol hexadec-9-enoyl <-> H+ + Glycerophosphoglycerol + hexadecenoate  (cytosol)
   Genes: (peg.3444) or (peg.4224)

221. Lysophospholipase L2 (2-acylglycerophosphoglycerol, n-C14:1), EC 3.1.1.5
   H2O + 2-Acyl-sn-glycero-3-phosphoglycerol tetradec-7-enoyl <-> H+ + Glycerophosphoglycerol + tetradecenoate  (cytosol)
   Genes: (peg.3444) or (peg.4224)

222. Lysophospholipase L1 (2-acylglycerophosphoglycerol, n-C14:1) (periplasm), EC 3.1.1.5
   H2O + 1-Acyl-sn-glycero-3-phosphoglycerol tetradec-7-enoyl <-> H+ + Glycerophosphoglycerol + tetradecenoate  (cytosol)
   Genes: (peg.3444) or (peg.4224)

223. Lysophospholipase L1 (2-acylglycerophosphoglycerol, n-C14:0) (periplasm), EC 3.1.1.5
   H2O + 1-Acyl-sn-glycero-3-phosphoglycerol tetradecanoyl <-> H+ + Glycerophosphoglycerol + Myristic acid  (cytosol)
   Genes: (peg.3444) or (peg.4224)

224. Lysophospholipase L1 (2-acylglycerophosphoglycerol, n-C18:0) (periplasm), EC 3.1.1.5
   H2O + 1-Acyl-sn-glycero-3-phosphoglycerol octadecanoyl <-> H+ + ocdca + Glycerophosphoglycerol  (cytosol)
   Genes: (peg.3444) or (peg.4224)

225. Octadecanoate transport via proton symport
   H+ [extracellular] + ocdca [extracellular] <-> H+ [cytosol] + ocdca [cytosol]
   Genes: peg.2119

226. fatty-acid--CoA ligase (octadecanoate), EC 6.2.1.3
   ATP + CoA + H+ + ocdca -> PPi + AMP + strcoa  (cytosol)
   Genes: (peg.1042) or (peg.537) or (peg.6075) or (peg.6202)

227. Lysophospholipase L2 (2-acylglycerophosphoethanolamine, n-C18:0), EC 3.1.1.5
   H2O + 2-Acyl-sn-glycero-3-phosphoethanolamine (n-C18:0) <-> H+ + Glycerophosphoethanolamine + ocdca  (cytosol)
   Genes: (peg.3444) or (peg.4224)

228. Lysophospholipase L1 (2-acylglycerophosphoethanolamine, n-C14:0) (periplasm), EC 3.1.1.5
   H2O + 1-Acyl-sn-glycero-3-phosphoethanolamine tetradecanoyl <-> H+ + Glycerophosphoethanolamine + Myristic acid  (cytosol)
   Genes: (peg.3444) or (peg.4224)

229. Lysophospholipase L2 (2-acylglycerophosphoethanolamine, n-C14:0), EC 3.1.1.5
   H2O + 2-Acyl-sn-glycero-3-phosphoethanolamine tetradecanoyl <-> H+ + Glycerophosphoethanolamine + Myristic acid  (cytosol)
   Genes: (peg.3444) or (peg.4224)

230. fatty-acid--CoA ligase (tetradecanoate), EC 6.2.1.3
   ATP + CoA + H+ + Myristic acid -> PPi + AMP + Myristoyl-CoA  (cytosol)
   Genes: (peg.1042) or (peg.537) or (peg.6075) or (peg.6202)

231. Lysophospholipase L2 (2-acylglycerophosphoglycerol, n-C14:0), EC 3.1.1.5
   H2O + 2-Acyl-sn-glycero-3-phosphoglycerol tetradecanoyl <-> H+ + Glycerophosphoglycerol + Myristic acid  (cytosol)
   Genes: (peg.3444) or (peg.4224)

232. Lysophospholipase L2 (2-acylglycerophosphoglycerol, n-C18:0), EC 3.1.1.5
   H2O + 2-Acyl-sn-glycero-3-phosphoglycerol octadecanoyl <-> H+ + ocdca + Glycerophosphoglycerol  (cytosol)
   Genes: (peg.3444) or (peg.4224)

233. Phospholipase A2 (phosphatidylglycerol, n-C18:0) (periplasm), EC 3.1.1.4
   H2O + Phosphatidylglycerol dioctadecanoyl <-> H+ + ocdca + 1-Acyl-sn-glycero-3-phosphoglycerol octadecanoyl  (cytosol)
   Genes: GAPFILLING

234. Tetradecanoate transport via proton symport
   H+ [extracellular] + Myristic acid [extracellular] <-> H+ [cytosol] + Myristic acid [cytosol]
   Genes: peg.2119

235. fatty-acid--CoA ligase (hexadecenoate), peroxisomal, EC 6.2.1.3
   ATP + CoA + H+ + hexadecenoate -> PPi + AMP + Hexadecenoyl-CoA  (cytosol)
   Genes: (peg.1042) or (peg.537) or (peg.6075) or (peg.6202)

236. fatty-acid--CoA ligase (octadecenoate), EC 6.2.1.3
   ATP + CoA + H+ + octadecenoate -> PPi + AMP + Octadecenoyl-CoA  (cytosol)
   Genes: (peg.1042) or (peg.537) or (peg.6075) or (peg.6202)

237. 4-methyl-3-oxo-hexanoyl-ACP:NADP+ oxidoreductase, EC 1.1.1.0
   NADPH + H+ + 4-methyl-3-oxo-hexanoyl-ACP <-> NADP + 4-methyl-3-hydroxy-hexanoyl-ACP  (cytosol)
   Genes: (peg.1234) or (peg.1246) or (peg.1627) or (peg.1941) or (peg.2815) or (peg.3266) or (peg.3917) or (peg.3974) or (peg.3980) or (peg.4536) or (peg.4927) or (peg.510) or (peg.5244) or (peg.5829) or (peg.5830) or (peg.5853) or (peg.5854) or (peg.5997) or (peg.6117) or (peg.6444) or (peg.676) or (peg.6957)

238. 4-methyl-3-hydroxy-hexanoyl-ACP hydro-lyase, EC 4.2.1.0
   4-methyl-3-hydroxy-hexanoyl-ACP <-> H2O + 4-methyl-trans-hex-2-enoyl-ACP  (cytosol)
   Genes: peg.2311

239. 4-methyl-trans-hex-2-enoyl-ACP:NADP+ oxidoreductase (A-specific), EC 1.3.1.0
   NADPH + H+ + 4-methyl-trans-hex-2-enoyl-ACP -> NADP + 4-methyl-hexanoyl-ACP  (cytosol)
   Genes: (peg.3904) or (peg.513) or (peg.515)

240. 4-methyl-hexanoyl-ACP:malonyl-[acyl-carrier-protein] C-acyltransferase (decarboxylating), EC 2.3.1.0
   H+ + Malonyl-acyl-carrierprotein- + 4-methyl-hexanoyl-ACP -> CO2 + ACP + 6-methyl-3-oxo-octanoyl-ACP  (cytosol)
   Genes: (peg.1629 and peg.1711) or (peg.1711 and peg.2489) or (peg.1711 and peg.2910 and peg.2911) or (peg.1711 and peg.6674)

241. 6-methyl-3-oxo-octanoyl-ACP:NADP+ oxidoreductase, EC 1.1.1.0
   NADPH + H+ + 6-methyl-3-oxo-octanoyl-ACP <-> NADP + 6-methyl-3-hydroxy-octanoyl-ACP  (cytosol)
   Genes: (peg.1234) or (peg.1246) or (peg.1627) or (peg.1941) or (peg.2815) or (peg.3266) or (peg.3917) or (peg.3974) or (peg.3980) or (peg.4536) or (peg.4927) or (peg.510) or (peg.5244) or (peg.5829) or (peg.5830) or (peg.5853) or (peg.5854) or (peg.5997) or (peg.6117) or (peg.6444) or (peg.676) or (peg.6957)

242. 6-methyl-3-hydroxy-octanoyl-ACP hydro-lyase, EC 4.2.1.0
   6-methyl-3-hydroxy-octanoyl-ACP <-> H2O + 6-methyl-trans-oct-2-enoyl-ACP  (cytosol)
   Genes: peg.2311

243. 6-methyl-trans-oct-2-enoyl-ACP:NAD+ oxidoreductase (A-specific), EC 1.3.1.0
   NADH + H+ + 6-methyl-trans-oct-2-enoyl-ACP -> NAD + 6-methyl-octanoyl-ACP  (cytosol)
   Genes: (peg.1062) or (peg.133)

244. 6-methyl-octanoyl-ACP:malonyl-[acyl-carrier-protein] C-acyltransferase (decarboxylating), EC 2.3.1.0
   H+ + Malonyl-acyl-carrierprotein- + 6-methyl-octanoyl-ACP -> CO2 + ACP + 8-methyl-3-oxo-decanoyl-ACP  (cytosol)
   Genes: (peg.1629 and peg.1711) or (peg.1711 and peg.2489) or (peg.1711 and peg.2910 and peg.2911) or (peg.1711 and peg.6674)

245. 8-methyl-3-oxo-decanoyl-ACP:NADP+ oxidoreductase, EC 1.1.1.0
   NADPH + H+ + 8-methyl-3-oxo-decanoyl-ACP <-> NADP + 8-methyl-3-hydroxy-decanoyl-ACP  (cytosol)
   Genes: (peg.1234) or (peg.1246) or (peg.1627) or (peg.1941) or (peg.2815) or (peg.3266) or (peg.3917) or (peg.3974) or (peg.3980) or (peg.4536) or (peg.4927) or (peg.510) or (peg.5244) or (peg.5829) or (peg.5830) or (peg.5853) or (peg.5854) or (peg.5997) or (peg.6117) or (peg.6444) or (peg.676) or (peg.6957)

246. 8-methyl-3-hydroxy-decanoyl-ACP hydro-lyase, EC 4.2.1.0
   8-methyl-3-hydroxy-decanoyl-ACP <-> H2O + 8-methyl-trans-dec-2-enoyl-ACP  (cytosol)
   Genes: peg.2311

247. 8-methyl-trans-dec-2-enoyl-ACP:NADP+ oxidoreductase (A-specific), EC 1.3.1.0
   NADPH + H+ + 8-methyl-trans-dec-2-enoyl-ACP -> NADP + 8-methyl-decanoyl-ACP  (cytosol)
   Genes: (peg.3904) or (peg.513) or (peg.515)

248. 8-methyl-decanoyl-ACP:malonyl-[acyl-carrier-protein] C-acyltransferase (decarboxylating), EC 2.3.1.0
   H+ + Malonyl-acyl-carrierprotein- + 8-methyl-decanoyl-ACP -> CO2 + ACP + 10-methyl-3-oxo-dodecanoyl-ACP  (cytosol)
   Genes: (peg.1629 and peg.1711) or (peg.1711 and peg.2489) or (peg.1711 and peg.2910 and peg.2911) or (peg.1711 and peg.6674)

249. 10-methyl-3-oxo-dodecanoyl-ACP:NADP+ oxidoreductase, EC 1.1.1.0
   NADPH + H+ + 10-methyl-3-oxo-dodecanoyl-ACP <-> NADP + 10-methyl-3-hydroxy-dodecanoyl-ACP  (cytosol)
   Genes: (peg.1234) or (peg.1246) or (peg.1627) or (peg.1941) or (peg.2815) or (peg.3266) or (peg.3917) or (peg.3974) or (peg.3980) or (peg.4536) or (peg.4927) or (peg.510) or (peg.5244) or (peg.5829) or (peg.5830) or (peg.5853) or (peg.5854) or (peg.5997) or (peg.6117) or (peg.6444) or (peg.676) or (peg.6957)

250. 10-methyl-3-hydroxy-dodecanoyl-ACP hydro-lyase, EC 4.2.1.0
   10-methyl-3-hydroxy-dodecanoyl-ACP <-> H2O + 10-methyl-trans-dodec-2-enoyl-ACP  (cytosol)
   Genes: peg.2311

251. 10-methyl-trans-dodec-2-enoyl-ACP:NADP+ oxidoreductase (A-specific), EC 1.3.1.0
   NADPH + H+ + 10-methyl-trans-dodec-2-enoyl-ACP -> NADP + 10-methyl-dodecanoyl-ACP  (cytosol)
   Genes: (peg.3904) or (peg.513) or (peg.515)

252. 10-methyl-dodecanoyl-ACP:malonyl-[acyl-carrier-protein] C-acyltransferase (decarboxylating), EC 2.3.1.0
   H+ + Malonyl-acyl-carrierprotein- + 10-methyl-dodecanoyl-ACP -> CO2 + ACP + 12-methyl-3-oxo-tetra-decanoyl-ACP  (cytosol)
   Genes: (peg.1629 and peg.1711) or (peg.1711 and peg.2489) or (peg.1711 and peg.2910 and peg.2911) or (peg.1711 and peg.6674)

253. 12-methyl-3-oxo-tetra-decanoyl-ACP:NADP+ oxidoreductase, EC 1.1.1.0
   NADPH + H+ + 12-methyl-3-oxo-tetra-decanoyl-ACP <-> NADP + 12-methyl-3-hydroxy-tetra-decanoyl-ACP  (cytosol)
   Genes: (peg.1234) or (peg.1246) or (peg.1627) or (peg.1941) or (peg.2815) or (peg.3266) or (peg.3917) or (peg.3974) or (peg.3980) or (peg.4536) or (peg.4927) or (peg.510) or (peg.5244) or (peg.5829) or (peg.5830) or (peg.5853) or (peg.5854) or (peg.5997) or (peg.6117) or (peg.6444) or (peg.676) or (peg.6957)

254. 12-methyl-3-hydroxy-tetra-decanoyl-ACP hydro-lyase, EC 4.2.1.0
   12-methyl-3-hydroxy-tetra-decanoyl-ACP <-> H2O + 12-methyl-trans-tetra-dec-2-enoyl-ACP  (cytosol)
   Genes: peg.2311

255. 12-methyl-trans-tetra-dec-2-enoyl-ACP:NADP+ oxidoreductase (A-specific), EC 1.3.1.0
   NADPH + H+ + 12-methyl-trans-tetra-dec-2-enoyl-ACP -> NADP + 12-methyl-tetra-decanoyl-ACP  (cytosol)
   Genes: (peg.3904) or (peg.513) or (peg.515)

256. 12-methyl-tetra-decanoyl-ACP:malonyl-[acyl-carrier-protein] C-acyltransferase (decarboxylating), EC 2.3.1.0
   H+ + Malonyl-acyl-carrierprotein- + 12-methyl-tetra-decanoyl-ACP -> CO2 + ACP + 14-methyl-3-oxo-hexa-decanoyl-ACP  (cytosol)
   Genes: (peg.1629 and peg.1711) or (peg.1711 and peg.2489) or (peg.1711 and peg.2910 and peg.2911) or (peg.1711 and peg.6674)

257. 14-methyl-3-oxo-hexa-decanoyl-ACP:NADP+ oxidoreductase, EC 1.1.1.0
   NADPH + H+ + 14-methyl-3-oxo-hexa-decanoyl-ACP <-> NADP + 14-methyl-3-hydroxy-hexa-decanoyl-ACP  (cytosol)
   Genes: (peg.1234) or (peg.1246) or (peg.1627) or (peg.1941) or (peg.2815) or (peg.3266) or (peg.3917) or (peg.3974) or (peg.3980) or (peg.4536) or (peg.4927) or (peg.510) or (peg.5244) or (peg.5829) or (peg.5830) or (peg.5853) or (peg.5854) or (peg.5997) or (peg.6117) or (peg.6444) or (peg.676) or (peg.6957)

258. 14-methyl-3-hydroxy-hexa-decanoyl-ACP hydro-lyase, EC 4.2.1.0
   14-methyl-3-hydroxy-hexa-decanoyl-ACP <-> H2O + 14-methyl-trans-hexa-dec-2-enoyl-ACP  (cytosol)
   Genes: peg.2311

259. 14-methyl-trans-hexa-dec-2-enoyl-ACP:NAD+ oxidoreductase (A-specific), EC 1.3.1.0
   NADH + H+ + 14-methyl-trans-hexa-dec-2-enoyl-ACP -> NAD + 14-methyl-hexa-decanoyl-ACP  (cytosol)
   Genes: (peg.1062) or (peg.133)

260. 14-methyl-trans-hexa-dec-2-enoyl-ACP:NADP+ oxidoreductase (A-specific), EC 1.3.1.0
   NADPH + H+ + 14-methyl-trans-hexa-dec-2-enoyl-ACP -> NADP + 14-methyl-hexa-decanoyl-ACP  (cytosol)
   Genes: (peg.3904) or (peg.513) or (peg.515)

261. 12-methyl-trans-tetra-dec-2-enoyl-ACP:NAD+ oxidoreductase (A-specific), EC 1.3.1.0
   NADH + H+ + 12-methyl-trans-tetra-dec-2-enoyl-ACP -> NAD + 12-methyl-tetra-decanoyl-ACP  (cytosol)
   Genes: (peg.1062) or (peg.133)

262. 10-methyl-trans-dodec-2-enoyl-ACP:NAD+ oxidoreductase (A-specific), EC 1.3.1.0
   NADH + H+ + 10-methyl-trans-dodec-2-enoyl-ACP -> NAD + 10-methyl-dodecanoyl-ACP  (cytosol)
   Genes: (peg.1062) or (peg.133)

263. 8-methyl-trans-dec-2-enoyl-ACP:NAD+ oxidoreductase (A-specific), EC 1.3.1.0
   NADH + H+ + 8-methyl-trans-dec-2-enoyl-ACP -> NAD + 8-methyl-decanoyl-ACP  (cytosol)
   Genes: (peg.1062) or (peg.133)

264. 6-methyl-trans-oct-2-enoyl-ACP:NADP+ oxidoreductase (A-specific), EC 1.3.1.0
   NADPH + H+ + 6-methyl-trans-oct-2-enoyl-ACP -> NADP + 6-methyl-octanoyl-ACP  (cytosol)
   Genes: (peg.3904) or (peg.513) or (peg.515)

265. 4-methyl-trans-hex-2-enoyl-ACP:NAD+ oxidoreductase (A-specific), EC 1.3.1.0
   NADH + H+ + 4-methyl-trans-hex-2-enoyl-ACP -> NAD + 4-methyl-hexanoyl-ACP  (cytosol)
   Genes: (peg.1062) or (peg.133)

266. palmitoyl-1-acylglycerol-3-phosphate O-acyltransferase, EC 2.3.1.51
   Palmitoyl-CoA + 1-hexadecanoyl-sn-glycerol 3-phosphate -> CoA + 1,2-dihexadecanoyl-sn-glycerol 3-phosphate  (cytosol)
   Genes: (peg.421) or (peg.7167)

267. diacylglycerol kinase (n-C16:0), EC 2.7.1.107
   ATP + 1,2-Diacyl-sn-glycerol dihexadecanoyl <-> ADP + 1,2-dihexadecanoyl-sn-glycerol 3-phosphate  (cytosol)
   Genes: peg.2872

268. CDP-diacylglycerol synthetase (n-C16:0), EC 2.7.7.41
   CTP + 1,2-dihexadecanoyl-sn-glycerol 3-phosphate <-> PPi + CDP-1,2-dihexadecanoylglycerol  (cytosol)
   Genes: (peg.2307) or (peg.7166)

269. Phosphatidylserine syntase (n-C16:0), EC 2.7.8.8
   L-Serine + CDP-1,2-dihexadecanoylglycerol -> CMP + H+ + phosphatidylserine dihexadecanoyl  (cytosol)
   Genes: peg.1602

270. Phosphatidylserine decarboxylase (n-C16:0), EC 4.1.1.65
   2 H+ + phosphatidylserine dihexadecanoyl <-> CO2 + phosphatidylethanolamine dihexadecanoyl  (cytosol)
   Genes: peg.1603

271. 1-hexadecanoyl-sn-glycerol 3-phosphate O-acyltransferase (n-C16:0), EC 2.3.1.51
   Palmitoyl-ACP + 1-hexadecanoyl-sn-glycerol 3-phosphate -> ACP + 1,2-dihexadecanoyl-sn-glycerol 3-phosphate  (cytosol)
   Genes: (peg.421) or (peg.7167)

272. 1-tetradecanoyl-sn-glycerol 3-phosphate O-acyltransferase (n-C14:0), EC 2.3.1.51
   Myristoyl-ACP + 1-tetradecanoyl-sn-glycerol 3-phosphate -> ACP + 1,2-ditetradecanoyl-sn-glycerol 3-phosphate  (cytosol)
   Genes: (peg.421) or (peg.7167)

273. 5-methyl-3-oxo-hexanoyl-ACP:NADP+ oxidoreductase, EC 1.1.1.0
   NADPH + H+ + 5-methyl-3-oxo-hexanoyl-ACP <-> NADP + 5-methyl-3-hydroxy-hexanoyl-ACP  (cytosol)
   Genes: (peg.1234) or (peg.1246) or (peg.1627) or (peg.1941) or (peg.2815) or (peg.3266) or (peg.3917) or (peg.3974) or (peg.3980) or (peg.4536) or (peg.4927) or (peg.510) or (peg.5244) or (peg.5829) or (peg.5830) or (peg.5853) or (peg.5854) or (peg.5997) or (peg.6117) or (peg.6444) or (peg.676) or (peg.6957)

274. 5-methyl-3-hydroxy-hexanoyl-ACP hydro-lyase, EC 4.2.1.0
   5-methyl-3-hydroxy-hexanoyl-ACP <-> H2O + 5-methyl-trans-hex-2-enoyl-ACP  (cytosol)
   Genes: peg.2311

275. 5-methyl-trans-hex-2-enoyl-ACP:NADP+ oxidoreductase (A-specific), EC 1.3.1.0
   NADPH + H+ + 5-methyl-trans-hex-2-enoyl-ACP -> NADP + 5-methyl-hexanoyl-ACP  (cytosol)
   Genes: (peg.3904) or (peg.513) or (peg.515)

276. 5-methyl-hexanoyl-ACP:malonyl-[acyl-carrier-protein] C-acyltransferase (decarboxylating), EC 2.3.1.0
   H+ + Malonyl-acyl-carrierprotein- + 5-methyl-hexanoyl-ACP -> CO2 + ACP + 7-methyl-3-oxo-octanoyl-ACP  (cytosol)
   Genes: (peg.1629 and peg.1711) or (peg.1711 and peg.2489) or (peg.1711 and peg.2910 and peg.2911) or (peg.1711 and peg.6674)

277. 7-methyl-3-oxo-octanoyl-ACP:NADP+ oxidoreductase, EC 1.1.1.0
   NADPH + H+ + 7-methyl-3-oxo-octanoyl-ACP <-> NADP + 7-methyl-3-hydroxy-octanoyl-ACP  (cytosol)
   Genes: (peg.1234) or (peg.1246) or (peg.1627) or (peg.1941) or (peg.2815) or (peg.3266) or (peg.3917) or (peg.3974) or (peg.3980) or (peg.4536) or (peg.4927) or (peg.510) or (peg.5244) or (peg.5829) or (peg.5830) or (peg.5853) or (peg.5854) or (peg.5997) or (peg.6117) or (peg.6444) or (peg.676) or (peg.6957)

278. 7-methyl-3-hydroxy-octanoyl-ACP hydro-lyase, EC 4.2.1.0
   7-methyl-3-hydroxy-octanoyl-ACP <-> H2O + 7-methyl-trans-oct-2-enoyl-ACP  (cytosol)
   Genes: peg.2311

279. 7-methyl-trans-oct-2-enoyl-ACP:NADP+ oxidoreductase (A-specific), EC 1.3.1.0
   NADPH + H+ + 7-methyl-trans-oct-2-enoyl-ACP -> NADP + 7-methyl-octanoyl-ACP  (cytosol)
   Genes: (peg.3904) or (peg.513) or (peg.515)

280. 7-methyl-octanoyl-ACP:malonyl-[acyl-carrier-protein] C-acyltransferase (decarboxylating), EC 2.3.1.0
   H+ + Malonyl-acyl-carrierprotein- + 7-methyl-octanoyl-ACP -> CO2 + ACP + 9-methyl-3-oxo-decanoyl-ACP  (cytosol)
   Genes: (peg.1629 and peg.1711) or (peg.1711 and peg.2489) or (peg.1711 and peg.2910 and peg.2911) or (peg.1711 and peg.6674)

281. 9-methyl-3-oxo-decanoyl-ACP:NADP+ oxidoreductase, EC 1.1.1.0
   NADPH + H+ + 9-methyl-3-oxo-decanoyl-ACP <-> NADP + 9-methyl-3-hydroxy-decanoyl-ACP  (cytosol)
   Genes: (peg.1234) or (peg.1246) or (peg.1627) or (peg.1941) or (peg.2815) or (peg.3266) or (peg.3917) or (peg.3974) or (peg.3980) or (peg.4536) or (peg.4927) or (peg.510) or (peg.5244) or (peg.5829) or (peg.5830) or (peg.5853) or (peg.5854) or (peg.5997) or (peg.6117) or (peg.6444) or (peg.676) or (peg.6957)

282. 9-methyl-3-hydroxy-decanoyl-ACP hydro-lyase, EC 4.2.1.0
   9-methyl-3-hydroxy-decanoyl-ACP <-> H2O + 9-methyl-trans-dec-2-enoyl-ACP  (cytosol)
   Genes: peg.2311

283. 9-methyl-trans-dec-2-enoyl-ACP:NAD+ oxidoreductase (A-specific), EC 1.3.1.0
   NADH + H+ + 9-methyl-trans-dec-2-enoyl-ACP -> NAD + 9-methyl-decanoyl-ACP  (cytosol)
   Genes: (peg.1062) or (peg.133)

284. 9-methyl-decanoyl-ACP:malonyl-[acyl-carrier-protein] C-acyltransferase (decarboxylating), EC 2.3.1.0
   H+ + Malonyl-acyl-carrierprotein- + 9-methyl-decanoyl-ACP -> CO2 + ACP + 11-methyl-3-oxo-dodecanoyl-ACP  (cytosol)
   Genes: (peg.1629 and peg.1711) or (peg.1711 and peg.2489) or (peg.1711 and peg.2910 and peg.2911) or (peg.1711 and peg.6674)

285. 11-methyl-3-oxo-dodecanoyl-ACP:NADP+ oxidoreductase, EC 1.1.1.0
   NADPH + H+ + 11-methyl-3-oxo-dodecanoyl-ACP <-> NADP + 11-methyl-3-hydroxy-dodecanoyl-ACP  (cytosol)
   Genes: (peg.1234) or (peg.1246) or (peg.1627) or (peg.1941) or (peg.2815) or (peg.3266) or (peg.3917) or (peg.3974) or (peg.3980) or (peg.4536) or (peg.4927) or (peg.510) or (peg.5244) or (peg.5829) or (peg.5830) or (peg.5853) or (peg.5854) or (peg.5997) or (peg.6117) or (peg.6444) or (peg.676) or (peg.6957)

286. 11-methyl-3-hydroxy-dodecanoyl-ACP hydro-lyase, EC 4.2.1.0
   11-methyl-3-hydroxy-dodecanoyl-ACP <-> H2O + 11-methyl-trans-dodec-2-enoyl-ACP  (cytosol)
   Genes: peg.2311

287. 11-methyl-trans-dodec-2-enoyl-ACP:NAD+ oxidoreductase (A-specific), EC 1.3.1.0
   NADH + H+ + 11-methyl-trans-dodec-2-enoyl-ACP -> NAD + 11-methyl-dodecanoyl-ACP  (cytosol)
   Genes: (peg.1062) or (peg.133)

288. 11-methyl-dodecanoyl-ACP:malonyl-[acyl-carrier-protein] C-acyltransferase (decarboxylating), EC 2.3.1.0
   H+ + Malonyl-acyl-carrierprotein- + 11-methyl-dodecanoyl-ACP -> CO2 + ACP + 13-methyl-3-oxo-tetra-decanoyl-ACP  (cytosol)
   Genes: (peg.1629 and peg.1711) or (peg.1711 and peg.2489) or (peg.1711 and peg.2910 and peg.2911) or (peg.1711 and peg.6674)

289. 13-methyl-3-oxo-tetra-decanoyl-ACP:NADP+ oxidoreductase, EC 1.1.1.0
   NADPH + H+ + 13-methyl-3-oxo-tetra-decanoyl-ACP <-> NADP + 13-methyl-3-hydroxy-tetra-decanoyl-ACP  (cytosol)
   Genes: (peg.1234) or (peg.1246) or (peg.1627) or (peg.1941) or (peg.2815) or (peg.3266) or (peg.3917) or (peg.3974) or (peg.3980) or (peg.4536) or (peg.4927) or (peg.510) or (peg.5244) or (peg.5829) or (peg.5830) or (peg.5853) or (peg.5854) or (peg.5997) or (peg.6117) or (peg.6444) or (peg.676) or (peg.6957)

290. 13-methyl-3-hydroxy-tetra-decanoyl-ACP hydro-lyase, EC 4.2.1.0
   13-methyl-3-hydroxy-tetra-decanoyl-ACP <-> H2O + 13-methyl-trans-tetra-dec-2-enoyl-ACP  (cytosol)
   Genes: peg.2311

291. 13-methyl-trans-tetra-dec-2-enoyl-ACP:NAD+ oxidoreductase (A-specific), EC 1.3.1.0
   NADH + H+ + 13-methyl-trans-tetra-dec-2-enoyl-ACP -> NAD + 13-methyl-tetra-decanoyl-ACP  (cytosol)
   Genes: (peg.1062) or (peg.133)

292. 13-methyl-tetra-decanoyl-ACP:malonyl-[acyl-carrier-protein] C-acyltransferase (decarboxylating), EC 2.3.1.0
   H+ + Malonyl-acyl-carrierprotein- + 13-methyl-tetra-decanoyl-ACP -> CO2 + ACP + 15-methyl-3-oxo-hexa-decanoyl-ACP  (cytosol)
   Genes: (peg.1629 and peg.1711) or (peg.1711 and peg.2489) or (peg.1711 and peg.2910 and peg.2911) or (peg.1711 and peg.6674)

293. 15-methyl-3-oxo-hexa-decanoyl-ACP:NADP+ oxidoreductase, EC 1.1.1.0
   NADPH + H+ + 15-methyl-3-oxo-hexa-decanoyl-ACP <-> NADP + 15-methyl-3-hydroxy-hexa-decanoyl-ACP  (cytosol)
   Genes: (peg.1234) or (peg.1246) or (peg.1627) or (peg.1941) or (peg.2815) or (peg.3266) or (peg.3917) or (peg.3974) or (peg.3980) or (peg.4536) or (peg.4927) or (peg.510) or (peg.5244) or (peg.5829) or (peg.5830) or (peg.5853) or (peg.5854) or (peg.5997) or (peg.6117) or (peg.6444) or (peg.676) or (peg.6957)

294. 15-methyl-3-hydroxy-hexa-decanoyl-ACP hydro-lyase, EC 4.2.1.0
   15-methyl-3-hydroxy-hexa-decanoyl-ACP <-> H2O + 15-methyl-trans-hexa-dec-2-enoyl-ACP  (cytosol)
   Genes: peg.2311

295. 15-methyl-trans-hexa-dec-2-enoyl-ACP:NAD+ oxidoreductase (A-specific), EC 1.3.1.0
   NADH + H+ + 15-methyl-trans-hexa-dec-2-enoyl-ACP -> NAD + 15-methyl-hexa-decanoyl-ACP  (cytosol)
   Genes: (peg.1062) or (peg.133)

296. 15-methyl-trans-hexa-dec-2-enoyl-ACP:NADP+ oxidoreductase (A-specific), EC 1.3.1.0
   NADPH + H+ + 15-methyl-trans-hexa-dec-2-enoyl-ACP -> NADP + 15-methyl-hexa-decanoyl-ACP  (cytosol)
   Genes: (peg.3904) or (peg.513) or (peg.515)

297. 13-methyl-trans-tetra-dec-2-enoyl-ACP:NADP+ oxidoreductase (A-specific), EC 1.3.1.0
   NADPH + H+ + 13-methyl-trans-tetra-dec-2-enoyl-ACP -> NADP + 13-methyl-tetra-decanoyl-ACP  (cytosol)
   Genes: (peg.3904) or (peg.513) or (peg.515)

298. 11-methyl-trans-dodec-2-enoyl-ACP:NADP+ oxidoreductase (A-specific), EC 1.3.1.0
   NADPH + H+ + 11-methyl-trans-dodec-2-enoyl-ACP -> NADP + 11-methyl-dodecanoyl-ACP  (cytosol)
   Genes: (peg.3904) or (peg.513) or (peg.515)

299. 9-methyl-trans-dec-2-enoyl-ACP:NADP+ oxidoreductase (A-specific), EC 1.3.1.0
   NADPH + H+ + 9-methyl-trans-dec-2-enoyl-ACP -> NADP + 9-methyl-decanoyl-ACP  (cytosol)
   Genes: (peg.3904) or (peg.513) or (peg.515)

300. 7-methyl-trans-oct-2-enoyl-ACP:NAD+ oxidoreductase (A-specific), EC 1.3.1.0
   NADH + H+ + 7-methyl-trans-oct-2-enoyl-ACP -> NAD + 7-methyl-octanoyl-ACP  (cytosol)
   Genes: (peg.1062) or (peg.133)

301. 5-methyl-trans-hex-2-enoyl-ACP:NAD+ oxidoreductase (A-specific), EC 1.3.1.0
   NADH + H+ + 5-methyl-trans-hex-2-enoyl-ACP -> NAD + 5-methyl-hexanoyl-ACP  (cytosol)
   Genes: (peg.1062) or (peg.133)

302. 4-methyl-3-oxo-pentanoyl-ACP:NADP+ oxidoreductase, EC 1.1.1.0
   NADPH + H+ + 4-methyl-3-oxo-pentanoyl-ACP <-> NADP + 4-methyl-3-hydroxy-pentanoyl-ACP  (cytosol)
   Genes: (peg.1234) or (peg.1246) or (peg.1627) or (peg.1941) or (peg.2815) or (peg.3266) or (peg.3917) or (peg.3974) or (peg.3980) or (peg.4536) or (peg.4927) or (peg.510) or (peg.5244) or (peg.5829) or (peg.5830) or (peg.5853) or (peg.5854) or (peg.5997) or (peg.6117) or (peg.6444) or (peg.676) or (peg.6957)

303. 4-methyl-3-hydroxy-pentanoyl-ACP hydro-lyase, EC 4.2.1.0
   4-methyl-3-hydroxy-pentanoyl-ACP <-> H2O + 4-methyl-trans-pent-2-enoyl-ACP  (cytosol)
   Genes: peg.2311

304. 4-methyl-trans-pent-2-enoyl-ACP:NADP+ oxidoreductase (A-specific), EC 1.3.1.0
   NADPH + H+ + 4-methyl-trans-pent-2-enoyl-ACP -> NADP + 4-methyl-pentanoyl-ACP  (cytosol)
   Genes: (peg.3904) or (peg.513) or (peg.515)

305. 4-methyl-pentanoyl-ACP:malonyl-[acyl-carrier-protein] C-acyltransferase (decarboxylating), EC 2.3.1.0
   H+ + Malonyl-acyl-carrierprotein- + 4-methyl-pentanoyl-ACP -> CO2 + ACP + 6-methyl-3-oxo-heptanoyl-ACP  (cytosol)
   Genes: (peg.1629 and peg.1711) or (peg.1711 and peg.2489) or (peg.1711 and peg.2910 and peg.2911) or (peg.1711 and peg.6674)

306. 6-methyl-3-oxo-heptanoyl-ACP:NADP+ oxidoreductase, EC 1.1.1.0
   NADPH + H+ + 6-methyl-3-oxo-heptanoyl-ACP <-> NADP + 6-methyl-3-hydroxy-heptanoyl-ACP  (cytosol)
   Genes: (peg.1234) or (peg.1246) or (peg.1627) or (peg.1941) or (peg.2815) or (peg.3266) or (peg.3917) or (peg.3974) or (peg.3980) or (peg.4536) or (peg.4927) or (peg.510) or (peg.5244) or (peg.5829) or (peg.5830) or (peg.5853) or (peg.5854) or (peg.5997) or (peg.6117) or (peg.6444) or (peg.676) or (peg.6957)

307. 6-methyl-3-hydroxy-heptanoyl-ACP hydro-lyase, EC 4.2.1.0
   6-methyl-3-hydroxy-heptanoyl-ACP <-> H2O + 6-methyl-trans-hept-2-enoyl-ACP  (cytosol)
   Genes: peg.2311

308. 6-methyl-trans-hept-2-enoyl-ACP:NAD+ oxidoreductase (A-specific), EC 1.3.1.0
   NADH + H+ + 6-methyl-trans-hept-2-enoyl-ACP -> NAD + 6-methyl-heptanoyl-ACP  (cytosol)
   Genes: (peg.1062) or (peg.133)

309. 6-methyl-heptanoyl-ACP:malonyl-[acyl-carrier-protein] C-acyltransferase (decarboxylating), EC 2.3.1.0
   H+ + Malonyl-acyl-carrierprotein- + 6-methyl-heptanoyl-ACP -> CO2 + ACP + 8-methyl-3-oxo-nonanoyl-ACP  (cytosol)
   Genes: (peg.1629 and peg.1711) or (peg.1711 and peg.2489) or (peg.1711 and peg.2910 and peg.2911) or (peg.1711 and peg.6674)

310. 8-methyl-3-oxo-nonanoyl-ACP:NADP+ oxidoreductase, EC 1.1.1.0
   NADPH + H+ + 8-methyl-3-oxo-nonanoyl-ACP <-> NADP + 8-methyl-3-hydroxy-nonanoyl-ACP  (cytosol)
   Genes: (peg.1234) or (peg.1246) or (peg.1627) or (peg.1941) or (peg.2815) or (peg.3266) or (peg.3917) or (peg.3974) or (peg.3980) or (peg.4536) or (peg.4927) or (peg.510) or (peg.5244) or (peg.5829) or (peg.5830) or (peg.5853) or (peg.5854) or (peg.5997) or (peg.6117) or (peg.6444) or (peg.676) or (peg.6957)

311. 8-methyl-3-hydroxy-nonanoyl-ACP hydro-lyase, EC 4.2.1.0
   8-methyl-3-hydroxy-nonanoyl-ACP <-> H2O + 8-methyl-trans-non-2-enoyl-ACP  (cytosol)
   Genes: peg.2311

312. 8-methyl-trans-non-2-enoyl-ACP:NAD+ oxidoreductase (A-specific), EC 1.3.1.0
   NADH + H+ + 8-methyl-trans-non-2-enoyl-ACP -> NAD + 8-methyl-nonanoyl-ACP  (cytosol)
   Genes: (peg.1062) or (peg.133)

313. 8-methyl-nonanoyl-ACP:malonyl-[acyl-carrier-protein] C-acyltransferase (decarboxylating), EC 2.3.1.0
   H+ + Malonyl-acyl-carrierprotein- + 8-methyl-nonanoyl-ACP -> CO2 + ACP + 10-methyl-3-oxo-undecanoyl-ACP  (cytosol)
   Genes: (peg.1629 and peg.1711) or (peg.1711 and peg.2489) or (peg.1711 and peg.2910 and peg.2911) or (peg.1711 and peg.6674)

314. 10-methyl-3-oxo-undecanoyl-ACP:NADP+ oxidoreductase, EC 1.1.1.0
   NADPH + H+ + 10-methyl-3-oxo-undecanoyl-ACP <-> NADP + 10-methyl-3-hydroxy-undecanoyl-ACP  (cytosol)
   Genes: (peg.1234) or (peg.1246) or (peg.1627) or (peg.1941) or (peg.2815) or (peg.3266) or (peg.3917) or (peg.3974) or (peg.3980) or (peg.4536) or (peg.4927) or (peg.510) or (peg.5244) or (peg.5829) or (peg.5830) or (peg.5853) or (peg.5854) or (peg.5997) or (peg.6117) or (peg.6444) or (peg.676) or (peg.6957)

315. 10-methyl-3-hydroxy-undecanoyl-ACP hydro-lyase, EC 4.2.1.0
   10-methyl-3-hydroxy-undecanoyl-ACP <-> H2O + 10-methyl-trans-undec-2-enoyl-ACP  (cytosol)
   Genes: peg.2311

316. 10-methyl-trans-undec-2-enoyl-ACP:NAD+ oxidoreductase (A-specific), EC 1.3.1.0
   NADH + H+ + 10-methyl-trans-undec-2-enoyl-ACP -> NAD + 10-methyl-undecanoyl-ACP  (cytosol)
   Genes: (peg.1062) or (peg.133)